One subsystem of Gut microbiome atlas model msp_0007, a genome-scale metabolic model of Bacteroides ovatus (metagenomic species pangenome msp_0007): 3 reactions.
The model file names no subsystems; reactions are grouped by the subsystem or pathway that their identifiers have in BiGG, VMH, KEGG or MetaCyc, so a group may be only a fragment of its pathway.

reaction | equation | compartment | EC | gene rule | PMID
dTDP-4-amino-4,6-dideoxy-D-glucose:2-oxoglutarate aminotransferase | 2-Oxoglutarate + dTDP-4-amino-4,6-dideoxy-D-glucose → L-Glutamate + dTDP-4-oxo-6-deoxy-D-glucose | cytosol | 2.6.1.33 | - | -
rxn04285 | 2-Oxoglutarate + dTDP-3-amino-3,6-dideoxy-D-glucose → L-Glutamate + dTDP-3-oxo-6-deoxy-D-glucose | cytosol | 2.6.1.89 | - | -
rxn04288 | 2-Oxoglutarate + dTDP-3-amino-3,4,6-trideoxy-D-glucose → L-Glutamate + dTDP-3-oxo-4,6-dideoxy-D-glucose | cytosol | 2.6.1.- | - | -

Subsystem: Polyketide sugar unit biosynthesis